One subsystem of Generated by homology with MetaCyc database (JunGeng/Microbiota-D3), a genome-scale metabolic model of Clostridium sp.: 3 reactions and 3 genes.

- 2 acetyl-CoA ⇌ acetoacetyl-CoA + coenzyme A in the system. acetyl-CoA C-acetyltransferase;acetoacetyl-CoA thiolase;acetyl-CoA acetyltransferase;acetoacetyl-CoA beta-ketothiolase (EC 2.3.1.9), encoded by WP_008400709.1. Rhea 21039; KEGG R00238.
- NAD+ + (S)-3-hydroxybutanoyl-CoA ⇌ acetoacetyl-CoA + NADH + H+ in the system. (S)-3-hydroxybutyryl-CoA dehydrogenase;hydroxybutyryl-coA dehydrogenase;(S)-3-hydroxybutanoyl-CoA dehydrogeanse (EC 1.1.1.35), encoded by WP_008400711.1. Rhea 30802; KEGG R01975.
- (S)-3-hydroxybutanoyl-CoA ⇌ crotonyl-CoA + H2O in the system. crotonyl-CoA hydratase;(S)-3-hydroxybutanoyl-CoA hydratase;crotonase;(S)-3-hydroxybutanoyl-CoA hydro-lyase (crotonoyl-CoA-forming);3-hydroxybutyryl-CoA dehydratase (EC 4.2.1.150), encoded by WP_008400710.1. Rhea 26561; KEGG R03026.

Subsystem: crotonate fermentation (to acetate and cyclohexane carboxylate)